anthocyanin biosynthesis in Brevundimonas naejangsanensis
Subsystem of Brevundimonas-naejangsanensis (paromita98/RECONSTRUCTION-OF-GENOME-SCALE-METABOLIC-MODEL), a genome-scale metabolic model of Brevundimonas naejangsanensis. It holds 6 reactions and 1 gene.

1. leucocyanidin,2-oxoglutarate:oxygen oxidoreductase (rxn02979_c0), EC 1.14.20.4, 1.14.11.19
   O2 + 2-Oxoglutarate + cis-3,4-Leucopelargonidin <=> 2 H2O + 2 H+ + CO2 + Succinate + Pelargonidin  (cytosol)
   Genes: NZ_CP032707_1_617963_618871
   KEGG R04276; MetaNetX MNXR108780

2. leucocyanidin,2-oxoglutarate:oxygen oxidoreductase (rxn03411_c0), EC 1.14.20.4, 1.14.11.19
   O2 + 2-Oxoglutarate + Resivit <=> 2 H2O + 2 H+ + CO2 + Succinate + IdB 1027  (cytosol)
   Genes: NZ_CP032707_1_617963_618871
   MetaNetX MNXR109284

3. leucocyanidin,2-oxoglutarate:oxygen oxidoreductase (rxn03412_c0), EC 1.14.20.4, 1.14.11.19
   O2 + 2-Oxoglutarate + Leucodelphinidin <=> 2 H2O + 2 H+ + CO2 + Succinate + Ephdine  (cytosol)
   Genes: NZ_CP032707_1_617963_618871
   KEGG R05037; MetaNetX MNXR109285

4. leucocyanidin,2-oxoglutarate:oxygen oxidoreductase (rxn03989_c0), EC 1.14.20.4, 1.14.11.19
   O2 + 2-Oxoglutarate + Resivit => H2O + CO2 + Succinate + Taxifolin  (cytosol)
   Genes: NZ_CP032707_1_617963_618871
   KEGG R05723; MetaNetX MNXR109783

5. leucocyanidin,2-oxoglutarate:oxygen oxidoreductase (rxn04395_c0), EC 1.14.20.4, 1.14.11.19
   O2 + 2-Oxoglutarate + cis-3,4-Leucopelargonidin => H2O + CO2 + Succinate + Aromadendrin  (cytosol)
   Genes: NZ_CP032707_1_617963_618871
   KEGG R06540; MetaNetX MNXR110333

6. leucocyanidin,2-oxoglutarate:oxygen oxidoreductase (rxn05094_c0), EC 1.14.20.4, 1.14.11.19
   O2 + 2-Oxoglutarate + Resivit => H2O + CO2 + Succinate + cis-Dihydroquercetin  (cytosol)
   Genes: NZ_CP032707_1_617963_618871
   KEGG R07366; MetaNetX MNXR111025